EctoFastaAA_SEED_model (natJimenez/eukaryo_methods): Cyanoamino acid metabolism
Organism: an organism or community that the file does not name
3 reactions and 1 gene.
The model file names no subsystems; reactions are grouped by the subsystem or pathway that their identifiers have in BiGG, VMH, KEGG or MetaCyc, so a group may be only a fragment of its pathway.

1. L asparagine hydro lyase 3 cyanoalanine forming m0 (rxn00937_m0), EC 4.2.1.65
   L-Asparagine <-> H2O + L-3-Cyanoalanine  (mitochondria_0)
   Genes: unknown gene

2. 3-Cyano-L-alanine aminohydrolase (rxn00343_m0), EC 3.5.5.4
   2 H2O + L-3-Cyanoalanine -> NH3 + L-Aspartate  (mitochondria_0)
   Genes: unknown gene

3. L-cysteine hydrogen-sulfide-lyase (adding HCN) (rxn02516_m0), EC 4.4.1.9
   L-Cysteine + HCN <-> H+ + H2S + L-3-Cyanoalanine  (mitochondria_0)
   Genes: CBJ32685.1